One subsystem of Model Exported from COBRA Toolbox (emilpaulitz/PCM), a genome-scale metabolic model of Arabidopsis thaliana: 7 reactions and 2 genes.

reaction | equation | compartment | EC | gene rule | PMID
transport of tryptophan | L-Tryptophan [chloroplast] → Melatonin biosynthesis ex-/import constraint [chloroplast] + L-Tryptophan [cytosol] | several | - | - | -
transport of serotonin | Melatonin biosynthesis ex-/import constraint [chloroplast] + Serotonin [cytosol] → Serotonin [chloroplast] | several | - | - | -
acetyl-CoA:aralkylamine N-acetyltransferase | [FA0705] CoA 2:0 [Acetyl coenzyme A] + Serotonin → CoA + N-Acetylserotonin | chloroplast | 2.3.1.87 | NSI or AT1G26220 | -
transport of N-Acetylserotonin | N-Acetylserotonin [chloroplast] → Melatonin precursor export pseudo metabolite [chloroplast] + N-Acetylserotonin [cytosol] | several | - | - | -
transport of 5-methoxytryptamine | Melatonin biosynthesis ex-/import constraint [chloroplast] + 5-Methoxytryptamine [cytosol] → 5-Methoxytryptamine [chloroplast] | several | - | - | -
SNAT reaction producing melatonin | [FA0705] CoA 2:0 [Acetyl coenzyme A] + 5-Methoxytryptamine → CoA + Melatonin | chloroplast | - | NSI | -
transport of melatonin | Melatonin [chloroplast] → Melatonin precursor export pseudo metabolite [chloroplast] + Melatonin [cytosol] | several | - | - | -

Genes: NSI, AT1G26220

Subsystem: MetaCyc:serotonin and melatonin biosynthesis II